AGORA2 Actinomyces meyeri DSM 20733: Glutamate metabolism
Organism: Actinomyces meyeri DSM 20733
4 reactions and 6 genes.

- D-Glutamate <-> L-glutamate in the cytosol. glutamate racemase (EC 5.1.1.3), encoded by BLT68_RS07885.
- ATP + L-glutamate + Ammonium -> ADP + L-glutamine + H+ + phosphate in the cytosol. Glutamine Synthetase (EC 6.3.1.2), encoded by BLT68_RS07555 or BLT68_RS01345 or BLT68_RS01620.
- L-glutamine + H2O -> L-glutamate + Ammonium in the cytosol. glutaminase (EC 1.4.1.13, 1.4.7.1, 3.5.1.2, 3.5.1.38, 4.3.3.6, 6.3.4.2, 6.3.5.2, 6.3.5.4, 6.3.5.5), encoded by BLT68_RS05600.
- L-glutamate + H2O + NADP+ <-> 2-Oxoglutarate + H+ + NADPH + Ammonium in the cytosol. glutamate dehydrogenase (NADP) (EC 1.4.1.4), encoded by BLT68_RS07740.